A KEGG organism pathway
Organism: Acetobacter pasteurianus IFO 3283-26 (Prokaryotes > Bacteria > Alphaproteobacteria > Acetobacter)
Derived from the reference map by orthology, which does not show that the pathway is active here.
Only part of this genome's gene assignments is listed here.

[Reactions]
  Formamide => Ammonia. Formamide + H2O <=> Formate + Ammonia (R00524, EC 3.5.1.49). Catalysed by formamidase: APA26_01550.
  alpha-Aminopropiononitrile => Alanine. alpha-Aminopropiononitrile + 2 H2O <=> Alanine + Ammonia (R03542, EC 3.5.5.1). Catalysed by nitrilase: APA26_41660.
  gamma-Amino-gamma-cyanobutanoate => Glutamate. gamma-Amino-gamma-cyanobutanoate + 2 H2O <=> Glutamate + Ammonia (R01887, EC 3.5.5.1). Catalysed by nitrilase: APA26_41660.
  L-Asparagine => L-Aspartate. L-Asparagine + H2O <=> L-Aspartate + Ammonia (R00485, EC 3.5.1.1). Catalysed by L-asparaginase: APA26_15480.
  3-Cyano-L-alanine => gamma-Glutamyl-beta-cyanoalanine. 3-Cyano-L-alanine + L-Glutamate <=> gamma-Glutamyl-beta-cyanoalanine + H2O (R03970, EC 2.3.2.2). Catalysed by gamma-glutamyltranspeptidase / glutathione hydrolase: APA26_00430, APA26_02770.
  3-Aminopropiononitrile => gamma-Glutamyl-beta-aminopropiononitrile. 3-Aminopropiononitrile + L-Glutamate <=> gamma-Glutamyl-beta-aminopropiononitrile + H2O (R03971, EC 2.3.2.2). Catalysed by gamma-glutamyltranspeptidase / glutathione hydrolase: APA26_00430, APA26_02770.
  Glycine <=> L-Serine. 5,10-Methylenetetrahydrofolate + Glycine + H2O <=> Tetrahydrofolate + L-Serine (R00945, EC 2.1.2.1). Catalysed by glycine hydroxymethyltransferase: APA26_19360.

This pathway is Cyanoamino acid metabolism - Acetobacter pasteurianus IFO 3283-26.
KEGG pathway apx00460
Class: Metabolism > Metabolism of other amino acids
